One subsystem of AGORA2 Enterococcus pallens DSM 15690, a genome-scale metabolic model of Enterococcus pallens DSM 15690, version 2.01: 3 reactions and 5 genes.

1. Acetyl Coenzyme A Carboxylase, EC 6.4.1.2
   Acetyl-CoA + ATP + Bicarbonate -> ADP + proton + Malonyl-CoA + hydrogenphosphate  (cytosol)
   Genes: RV10_RS04370 or RV10_RS10795

2. Malonyl Coenzyme A-Acp Transacylase, EC 2.3.1.85
   acyl carrier protein + Malonyl-CoA <-> Coenzyme A + Malonyl-[acyl-carrier protein]  (cytosol)
   Genes: RV10_RS01215

3. Acetyl Coenzyme A Acp Transacylase, EC 2.3.1.38
   acyl carrier protein + Acetyl-CoA <-> Acetyl-ACP + Coenzyme A  (cytosol)
   Genes: RV10_RS01225 and RV10_RS01205

Genes: RV10_RS04370, RV10_RS10795, RV10_RS01225, RV10_RS01205, RV10_RS01215

Subsystem: Fatty acid oxidation